fbc_iIA409_20Z (3) (DinaSarsam25/BIOL668-broken-and-fixed-codes_spring-25-): Alanine and Aspartate Metabolism
Organism: an organism or community that the file does not name
3 reactions and 4 genes.
The model file names no subsystems; reactions are grouped by the subsystem or pathway that their identifiers have in BiGG, VMH, KEGG or MetaCyc, so a group may be only a fragment of its pathway.

- L-alanine <-> D-alanine in the cytosol. alanine racemase (EC 5.1.1.1), encoded by MEALZ_2436.
- ATP + 2 D-alanine -> H+ + ADP + phosphate + D-alanyl-D-alanine in the cytosol. d-alanine--d-alanine ligase, encoded by MEALZ_3598.
- ATP + ammonia + L-aspartate -> AMP + diphosphate + L-asparagine in the cytosol. asparagine synthetase (EC 6.3.1.1, 6.3.5.4), encoded by MEALZ_1901 or MEALZ_2686.

Genes: MEALZ_2436, MEALZ_3598, MEALZ_1901, MEALZ_2686